O-glycan synthesis in Homo sapiens
Subsystem of reconC (resendislab/Modeling_Heterogeneity_Cancer_Metabolism_MICOM), a genome-scale metabolic model of Homo sapiens. It holds 5 reactions and 19 genes.

1. GalNAc transferase, Golgi apparatus (GALNTg), EC 2.4.1.41
   UDP-N-acetyl-D-galactosamine(2-) + protein-linked serine or threonine residue (O-glycosylation site) => H+ + UDP(3-) + 0.2 Tn antigen  (Golgi apparatus)
   Genes: GALNT10 [HGNC:19873] or GALNT11 [HGNC:19875] or GALNT12 [HGNC:19877] or GALNT15 [HGNC:21531] or GALNT14 [HGNC:22946] or GALNT13 [HGNC:23242] or GALNT1 [HGNC:4123] or GALNT2 [HGNC:4124] or GALNT3 [HGNC:4125] or GALNT4 [HGNC:4126] or GALNT5 [HGNC:4127] or GALNT6 [HGNC:4128] or GALNT7 [HGNC:4129] or GALNT8 [HGNC:4130] or GALNT9 [HGNC:4131]
   Evidence: PMID 10767557, 12417297, 12507512, 12634319, 15147861, 9765313

2. Core 6 beta-GlcNAc-transferase A, Golgi apparatus (CORE6GTg), EC 2.4.1.102
   UDP-N-acetyl-alpha-D-glucosamine(2-) + Tn antigen => H+ + UDP(3-) + Core 6  (Golgi apparatus)
   Genes: GCNT1 [HGNC:4203]
   Evidence: PMID 9915862

3. N-acetylgalactosamine 4-beta-galactosyltransferase, Golgi apparatus (N4Tg)
   UDP-D-galactose(2-) + Core 6 => H+ + UDP(3-) + F1alpha  (Golgi apparatus)
   Note: EC 2.4.1.- NCD

4. N-acetylgalactosamine 3-beta-galactosyltransferase, Golgi apparatus (N3Tg), EC 2.4.1.122
   UDP-D-galactose(2-) + Tn antigen => H+ + UDP(3-) + T antigen (core 1)  (Golgi apparatus)
   Genes: C1GALT1 [HGNC:24337]
   Evidence: PMID 11677243

5. Core 2 acetylglucosaminyltransferase, Golgi apparatus (CORE2GTg), EC 2.4.1.102
   T antigen (core 1) + UDP-N-acetyl-alpha-D-glucosamine(2-) => H+ + UDP(3-) + Core 2  (Golgi apparatus)
   Genes: GCNT4 [HGNC:17973] or GCNT1 [HGNC:4203] or GCNT3 [HGNC:4205]
   Evidence: PMID 10753916, 9915862

Genes: GCNT4, GCNT1, GCNT3, GALNT10, GALNT11, GALNT12, GALNT15, GALNT14, GALNT13, GALNT1, GALNT2, GALNT3, GALNT4, GALNT5, GALNT6, GALNT7, GALNT8, GALNT9, C1GALT1